Inositol phosphate metabolism in Homo sapiens
Subsystem of blankName (QuantitativeBiology/ai-hackathon-humangem), a genome-scale metabolic model of Homo sapiens. It holds 93 reactions and 101 genes.

1. 5-Diphosphoinositol pentakisphosphate diphosphohydrolase, EC 2.7.4.21
   5-pp-inspP5 + H2O → H+ + myo-inositol-hexakisphosphate + Pi  (nucleus)
   Genes: IP6K2 or PPIP5K2 or IP6K3 or PPIP5K1 or IP6K1

2. ATP:1D-myo-inositol-1,3,4,6-tetrakisphosphate 5-phosphotransferase, EC 2.7.1.151
   1D-myo-inositol-1,3,4,6-tetrakisphosphate + ATP → 1D-myo-inositol-1,3,4,5,6-pentakisphosphate + ADP + H+  (nucleus)
   Genes: IPMK

3. MAR08836, EC 2.7.4.21
   1D-myo-inositol-bisdiphosphate-tetrakisphosphate + 2 H2O → 1D-myo-inositol-1,3,4,5,6-pentakisphosphate + H+ + Pi + PPi  (nucleus)
   Genes: IP6K2 or PPIP5K2 or IP6K3 or PPIP5K1 or IP6K1

4. Phosphatidylinositol 4-Phosphate 3-Kinase, Endoplasmic Reticulum, EC 2.7.1.68
   ATP + 1-phosphatidyl-1D-myo-inositol-4-phosphate → ADP + H+ + 1-phosphatidyl-1D-myo-inositol-3,4-bisphosphate  (endoplasmic reticulum)
   Genes: PIK3C2B
   Evidence: PMID 9830063

5. MAR00663, EC 3.1.4.11
   H2O + PI pool → 1,2-diacylglycerol-LD-PI pool + H+ + inositol-1-phosphate  (cytosol)
   Genes: PLCB4 or PLCH1 or PLCD4 or PLCG1 or PLCB2 or PLCE1 or PLCZ1 or PLCH2 or PLCB3 or PLCD3 or PLCB1 or PLCD1 or PLCG2 or PLCXD2
   Evidence: PMID 11509606, 7356635

6. MAR04308, EC 5.5.1.4
   inositol-1-phosphate → glucose-6-phosphate  (cytosol)
   Genes: ISYNA1
   Evidence: PMID 12941308

7. 1D-myo-inositol-3-phosphate lyase (isomerizing), EC 5.5.1.4
   glucose-6-phosphate → 1D-myo-inositol-3-phosphate  (cytosol)
   Genes: ISYNA1

8. 1D-myo-inositol 3-phosphate phosphohydrolase, EC 3.1.3.25
   1D-myo-inositol-3-phosphate + H2O → inositol + Pi  (cytosol)
   Genes: BPNT2 or IMPA1 or IMPA2

9. myo-Inositol:oxygen oxidoreductase, EC 1.13.99.1
   inositol + O2 → glucuronate + H+ + H2O  (cytosol)
   Genes: MIOX
   Evidence: PMID 15504367, 2226462, 6822903

10. 1D-myo-inositol 1-phosphate phosphohydrolase, EC 3.1.3.25
   H2O + inositol-1-phosphate → inositol + Pi  (cytosol)
   Genes: BPNT2 or IMPA1 or IMPA2
   Evidence: PMID 1319157, 2829849, 2906139, 2999094

11. ATP:1-phosphatidyl-1D-myo-inositol 3-phosphotransferase, EC 2.7.1.137
   ATP + PI pool → 1-phosphatidyl-1D-myo-inositol-3-phosphate + ADP + H+  (cytosol)
   Genes: PIK3C3

12. 1-Phosphatidyl-1D-myo-inositol 3-phosphate 3-phosphohydrolase, EC 3.1.3.64
   1-phosphatidyl-1D-myo-inositol-3-phosphate + H2O → PI pool + Pi  (cytosol)
   Genes: MTMR12 or MTM1
   Evidence: PMID 7556092

13. ATP:1-Phosphatidyl-1D-myo-inositol 4-phosphotransferase, EC 2.7.1.67
   ATP + PI pool → 1-phosphatidyl-1D-myo-inositol-4-phosphate + ADP + H+  (cytosol)
   Genes: PI4K2B or PI4KB or PI4K2A or PI4KA
   Evidence: PMID 7556092

14. ATP:1-Phosphatidyl-1D-myo-inositol 4-phosphotransferase, EC 3.1.3.-
   1-phosphatidyl-1D-myo-inositol-4-phosphate + H2O → PI pool + Pi  (cytosol)
   Genes: MTMR7 or PHPT1 or MTMR1 or MTMR2 or MTMR8 or TNS2 or NT5DC3 or FIG4 or NT5C or SGPP1 or CTDSPL2 or PTPRQ or MTMR6 or DUSP11 or SGPP2 or MTMR14 or INPPL1 or PMPCA or INPP5F or NT5M or PLPP6 or SACM1L or MDP1
   Evidence: PMID 7556092

15. MAR06579, EC 2.7.1.68
   ATP + PI pool → 1-phosphatidyl-1D-myo-inositol-5-phosphate + ADP + H+  (cytosol)
   Genes: PIP5K1B or PIP5K1A or PIP5KL1 or PIP5K1C
   Evidence: PMID 9211928, 10231032, 11493657, 10358929

16. ATP:1-phosphatidyl-1D-myo-inositol-5-phosphate 4-phosphotransferase, EC 2.7.1.149
   1-phosphatidyl-1D-myo-inositol-5-phosphate + ATP → ADP + H+ + phosphatidylinositol-4,5-bisphosphate  (cytosol)
   Genes: PIP4K2A or PIP4K2C or PIP4K2B
   Evidence: PMID 9356448, 7567999, 11756679, 9295334, 7567999, 11756679, 9356448, 7556092

17. Phosphatidyl-myo-inositol-4,5-bisphosphate 4-phosphohydrolase, EC 3.1.3.36
   H2O + phosphatidylinositol-4,5-bisphosphate → 1-phosphatidyl-1D-myo-inositol-4-phosphate + Pi  (cytosol)
   Genes: SYNJ2 or OCRL or INPP5E or SYNJ1 or INPP5B

18. ATP:1-phosphatidyl-1D-myo-inositol-4-phosphate 3-phosphotransferase, EC 2.7.1.154
   1-phosphatidyl-1D-myo-inositol-4-phosphate + ATP → 1-phosphatidyl-1D-myo-inositol-3,4-bisphosphate + ADP + H+  (cytosol)
   Genes: (PIK3C2A and PIK3C2B) or PIK3C2G or PIK3R5

19. 1-phosphatidyl-1D-myo-inositol-3,4-bisphosphate 4-phosphohydrolase, EC 3.1.3.66
   1-phosphatidyl-1D-myo-inositol-3,4-bisphosphate + H2O → 1-phosphatidyl-1D-myo-inositol-3-phosphate + Pi  (cytosol)
   Genes: INPP4A or INPP4B

20. ATP:1-phosphatidyl-1D-myo-inositol-3-phosphate 5-phosphotransferase, EC 2.7.1.150
   1-phosphatidyl-1D-myo-inositol-3-phosphate + ATP → 1-phosphatidyl-myo-inositol-3,5-bisphosphate + ADP + H+  (cytosol)
   Genes: PIKFYVE
   Evidence: PMID 9211928, 10231032, 11493657, 10358929

21. MAR06545, EC 3.1.3.-
   1-phosphatidyl-myo-inositol-3,5-bisphosphate + H2O → 1-phosphatidyl-1D-myo-inositol-3-phosphate + Pi  (cytosol)
   Genes: MTMR7 or PHPT1 or MTMR1 or MTMR2 or MTMR8 or TNS2 or NT5DC3 or FIG4 or NT5C or SGPP1 or CTDSPL2 or PTPRQ or MTMR6 or DUSP11 or SGPP2 or MTMR14 or INPPL1 or PMPCA or INPP5F or ASB12 or NT5M or PLPP6 or SACM1L or MDP1

22. MAR08813, EC 2.7.1.68
   1-phosphatidyl-1D-myo-inositol-3-phosphate + ATP → 1-phosphatidyl-1D-myo-inositol-3,4-bisphosphate + ADP + H+  (cytosol)
   Genes: PIP5K1B or PIP5K1A or PIP5KL1 or PIP5K1C

23. 1-Phosphatidyl-1D-myo-inositol 3,4-bisphosphate 3-phosphohydrolase, EC 3.1.3.67
   1-phosphatidyl-1D-myo-inositol-3,4-bisphosphate + H2O → 1-phosphatidyl-1D-myo-inositol-4-phosphate + Pi  (cytosol)
   Genes: TPTE2 or PTEN

24. ATP:1-phosphatidyl-1D-myo-inositol-4-phosphate 5-phosphotransferase, EC 2.7.1.68
   1-phosphatidyl-1D-myo-inositol-4-phosphate + ATP → ADP + H+ + phosphatidylinositol-4,5-bisphosphate  (cytosol)
   Genes: PIP5K1B or PIP5K1A or PIP5KL1 or PIP5K1C

25. 1-phosphatidyl-1D-myo-inositol-4,5-bisphosphate 4-phosphohydrolase, EC 3.1.3.78
   H2O + phosphatidylinositol-4,5-bisphosphate → 1-phosphatidyl-1D-myo-inositol-5-phosphate + Pi  (cytosol)
   Genes: PIP4P2 or PIP4P1

26. MAR06583, EC 3.1.3.67
   1-phosphatidyl-1D-myo-inositol-5-phosphate + H2O → PI pool + Pi  (cytosol)
   Genes: TPTE2 or PTEN
   Evidence: PMID 7556092, 9367831

27. MAR06587, EC 2.7.1.137
   1-phosphatidyl-1D-myo-inositol-5-phosphate + ATP → 1-phosphatidyl-myo-inositol-3,5-bisphosphate + ADP + H+  (cytosol)
   Genes: PIK3C3
   Evidence: PMID 9211928, 9043658, 11493657, 10358929

28. MAR08824, EC 2.7.1.137
   1-phosphatidyl-1D-myo-inositol-5-phosphate + ATP → ADP + H+ + phosphatidylinositol-3,5-bisphosphate  (cytosol)
   Genes: PIK3C3

29. MAR06591, EC 3.1.3.-
   H2O + phosphatidylinositol-3,5-bisphosphate → 1-phosphatidyl-1D-myo-inositol-5-phosphate + Pi  (cytosol)
   Genes: MTMR7 or PHPT1 or MTMR1 or MTMR2 or MTMR8 or TNS2 or NT5DC3 or FIG4 or NT5C or SGPP1 or CTDSPL2 or PTPRQ or MTMR6 or DUSP11 or SGPP2 or MTMR14 or INPPL1 or PMPCA or INPP5F or NT5M or PLPP6 or SACM1L or MDP1
   Evidence: PMID 7556092

30. MAR06595, EC 2.7.1.68
   ATP + phosphatidylinositol-3,5-bisphosphate → ADP + H+ + phosphatidylinositol-3,4,5-trisphosphate  (cytosol)
   Genes: PIP5K1B or PIP5K1A or PIP5KL1 or PIP5K1C
   Evidence: PMID 9211928, 10231032, 11493657, 10358929

31. Phosphatidylinositol-3,4,5-trisphosphate 3-phosphohydrolase, EC 3.1.3.67
   H2O + phosphatidylinositol-3,4,5-trisphosphate → phosphatidylinositol-4,5-bisphosphate + Pi  (cytosol)
   Genes: TPTE2 or PTEN

32. ATP:1-phosphatidyl-1D-myo-inositol-4,5-bisphosphate 3-phosphotransferase, EC 2.7.1.153
   ATP + phosphatidylinositol-4,5-bisphosphate → ADP + H+ + phosphatidylinositol-3,4,5-trisphosphate  (cytosol)
   Genes: (PIK3CA and PIK3R1) or PIK3CB or PIK3R2 or PIK3CG or PIK3R3 or PIK3R5 or PIK3CD

33. 1-phosphatidyl-1D-myo-inositol-3,4,5-trisphosphate 5-phosphohydrolase, EC 3.1.3.-
   H2O + phosphatidylinositol-3,4,5-trisphosphate → 1-phosphatidyl-1D-myo-inositol-3,4-bisphosphate + Pi  (cytosol)
   Genes: MTMR7 or PHPT1 or MTMR1 or MTMR2 or MTMR8 or TNS2 or NT5DC3 or FIG4 or NT5C or SGPP1 or CTDSPL2 or PTPRQ or MTMR6 or DUSP11 or SGPP2 or MTMR14 or INPPL1 or PMPCA or INPP5F or ASB12 or NT5M or PLPP6 or SACM1L or MDP1
   Evidence: PMID 7556092

34. MAR06592, EC 2.7.1.68
   1-phosphatidyl-1D-myo-inositol-3,4-bisphosphate + ATP → ADP + H+ + phosphatidylinositol-3,4,5-trisphosphate  (cytosol)
   Genes: PIP5K1B or PIP5K1A or PIP5KL1 or PIP5K1C
   Evidence: PMID 9211928, 10231032, 11493657, 10358929

35. MAR06558, EC 3.1.3.67
   H2O + phosphatidylinositol-3,4,5-trisphosphate → phosphatidylinositol-3,5-bisphosphate + Pi  (cytosol)
   Genes: TPTE2 or PTEN
   Evidence: PMID 7556092

36. 1-Phosphatidyl-1D-myo-inositol-4,5-bisphosphate inositoltrisphosphohydrolase, EC 3.1.4.11
   H2O + phosphatidylinositol-4,5-bisphosphate → 1,2-diacylglycerol-LD-PI pool + D-myo-inositol-1,4,5-trisphosphate + H+  (cytosol)
   Genes: PLCB4 or PLCH1 or PLCD4 or PLCG1 or PLCB2 or PLCE1 or PLCZ1 or PLCH2 or PLCB3 or PLCD3 or PLCB1 or PLCD1 or PLCG2 or PLCXD2

37. D-myo-Inositol-1,4,5-trisphosphate 5-phosphohydrolase, EC 3.1.3.56
   D-myo-inositol-1,4,5-trisphosphate + H2O → 1D-myo-inositol-1,4-bisphosphate + Pi  (cytosol)
   Genes: INPP5A or INPP5K or INPP5J

38. D-myo-Inositol-1,4-bisphosphate 1-phosphohydrolase, EC 3.1.3.57
   1D-myo-inositol-1,4-bisphosphate + H2O → 1D-myo-inositol-4-phosphate + Pi  (cytosol)
   Genes: INPP1

39. 1D-myo-inositol 4-phosphate phosphohydrolase, EC 3.1.3.25
   1D-myo-inositol-4-phosphate + H2O → inositol + Pi  (cytosol)
   Genes: BPNT2 or IMPA1 or IMPA2

40. MAR08806
   1D-myo-inositol-1,4-bisphosphate + H2O → inositol-1-phosphate + Pi  (cytosol)

41. ATP:1D-myo-inositol-1,4,5-trisphosphate 3-phosphotransferase, EC 2.7.1.127
   ATP + D-myo-inositol-1,4,5-trisphosphate → 1D-myo-inositol-1,3,4,5-tetrakisphosphate + ADP + H+  (cytosol)
   Genes: ITPKC or ITPKA or ITPKB

42. D-myo-Inositol 1,3,4,5-tetrakisphosphate 3-phosphohydrolase, EC 3.1.3.62
   1D-myo-inositol-1,3,4,5-tetrakisphosphate + H2O → D-myo-inositol-1,4,5-trisphosphate + Pi  (cytosol)
   Genes: MINPP1

43. ATP:1D-myo-inositol-1,4,5-trisphosphate 6-phosphotransferase, EC 2.7.1.151
   ATP + D-myo-inositol-1,4,5-trisphosphate → 1D-myo-inositol-1,4,5,6-tetrakisphosphate + ADP + H+  (cytosol)
   Genes: IPMK

44. ATP:1D-myo-inositol-1,4,5,6-tetrakisphosphate 3-phosphotransferase, EC 2.7.1.151
   1D-myo-inositol-1,4,5,6-tetrakisphosphate + ATP → 1D-myo-inositol-1,3,4,5,6-pentakisphosphate + ADP + H+  (cytosol)
   Genes: IPMK

45. ATP:1D-myo-inositol-3,4,5,6-tetrakisphosphate 1-phosphotransferase, EC 2.7.1.134
   1D-myo-inositol-1,3,4,5,6-pentakisphosphate + ADP + H+ ⇌ 1D-myo-inositol-3,4,5,6-tetrakisphosphate + ATP  (cytosol)
   Genes: ITPK1

46. ATP:1D-myo-inositol 1,3,4,5,6-pentakisphosphate 2-phosphotransferase, EC 2.7.1.158
   1D-myo-inositol-1,3,4,5,6-pentakisphosphate + ATP → ADP + H+ + myo-inositol-hexakisphosphate  (cytosol)
   Genes: IPPK

47. ATP:1D-myo-inositol-hexakisphosphate 5-phosphotransferase, EC 2.7.4.21
   ATP + myo-inositol-hexakisphosphate → 5-pp-inspP5 + ADP  (cytosol)
   Genes: IP6K2 or PPIP5K2 or IP6K3 or PPIP5K1 or IP6K1

48. 5-Diphosphoinositol pentakisphosphate diphosphohydrolase, EC 3.6.1.52
   5-pp-inspP5 + H2O → H+ + myo-inositol-hexakisphosphate + Pi  (cytosol)
   Genes: NUDT10 or NUDT4 or NUDT11 or NUDT3

49. ATP:1D-myo-inositol-5-diphosphate-pentakisphosphate phosphotransferase, EC 2.7.4.24
   5-pp-inspP5 + ATP → 1D-myo-inositol-bisdiphosphate-tetrakisphosphate + ADP  (cytosol)
   Genes: PPIP5K2 or PPIP5K1

50. MAR08835, EC 2.7.4.21
   1D-myo-inositol-bisdiphosphate-tetrakisphosphate + 2 H2O → 1D-myo-inositol-1,3,4,5,6-pentakisphosphate + H+ + Pi + PPi  (cytosol)
   Genes: IP6K2 or PPIP5K2 or IP6K3 or PPIP5K1 or IP6K1

51. MAR10067
   1D-myo-inositol-1,3,4,5,6-pentakisphosphate + H2O → 1D-myo-inositol-1,4,5,6-tetrakisphosphate + Pi  (cytosol)
   Genes: IPMK

52. MAR10068
   1D-myo-inositol-1,4,5,6-tetrakisphosphate + H2O → D-myo-inositol-1,4,5-trisphosphate + Pi  (cytosol)

53. D-myo-Inositol 1,3,4,5-tetrakisphosphate 5-phosphohydrolase, EC 3.1.3.56, 3.1.3.86
   1D-myo-inositol-1,3,4,5-tetrakisphosphate + H2O → 1D-myo-inositol-1,3,4-trisphosphate + Pi  (cytosol)
   Genes: INPP5A or INPP5K or INPP5D or INPP5J

54. ATP:1D-myo-inositol-1,3,4-trisphosphate 5-phosphotransferase, EC 2.7.1.159
   1D-myo-inositol-1,3,4-trisphosphate + ATP → 1D-myo-inositol-1,3,4,5-tetrakisphosphate + ADP + H+  (cytosol)
   Genes: ITPK1

55. ATP:1D-myo-inositol-1,3,4-trisphosphate 6-phosphotransferase, EC 2.7.1.159
   1D-myo-inositol-1,3,4-trisphosphate + ATP → 1D-myo-inositol-1,3,4,6-tetrakisphosphate + ADP + H+  (cytosol)
   Genes: ITPK1

56. ATP:1D-myo-inositol-1,3,4,6-tetrakisphosphate 5-phosphotransferase, EC 2.7.1.140
   1D-myo-inositol-1,3,4,6-tetrakisphosphate + ATP → 1D-myo-inositol-1,3,4,5,6-pentakisphosphate + ADP + H+  (cytosol)
   Genes: IPMK

57. D-myo-Inositol 1,3,4-trisphosphate 1-phosphohydrolase, EC 3.1.3.57
   1D-myo-inositol-1,3,4-trisphosphate + H2O → 1D-myo-inositol-3,4-bisphosphate + Pi  (cytosol)
   Genes: INPP1

58. D-myo-Inositol-3,4-bisphosphate 4-phosphohydrolase, EC 3.1.3.66
   1D-myo-inositol-3,4-bisphosphate + H2O → 1D-myo-inositol-3-phosphate + Pi  (cytosol)
   Genes: INPP4A or INPP4B

59. MAR08801
   1D-myo-inositol-1,3,4-trisphosphate + H2O → inositol-1,3-bisphosphate + Pi  (cytosol)

60. D-myo-Inositol-1,3-bisphosphate 3-phosphohydrolase
   H2O + inositol-1,3-bisphosphate → inositol-1-phosphate + Pi  (cytosol)
   Genes: MTM1

61. MAR08822, EC 3.1.4.11
   1-phosphatidyl-1D-myo-inositol-4-phosphate + H2O → 1,2-diacylglycerol-LD-PI pool + 1D-myo-inositol-1,4-bisphosphate + H+  (cytosol)
   Genes: PLCB4 or PLCH1 or PLCD4 or PLCG1 or PLCB2 or PLCE1 or PLCZ1 or PLCH2 or PLCB3 or PLCD3 or PLCB1 or PLCD1 or PLCG2 or PLCXD2

62. MAR08815, EC 2.7.1.68
   1-phosphatidyl-1D-myo-inositol-3-phosphate + ATP → ADP + H+ + phosphatidylinositol-3,5-bisphosphate  (cytosol)
   Genes: PIP5K1B or PIP5K1A or PIP5KL1 or PIP5K1C

63. MAR06580, EC 2.7.1.68
   ATP + PI pool → 1-phosphatidyl-1D-myo-inositol-5-phosphate + ADP + H+  (Golgi apparatus)
   Genes: PIP5K1B or PIP5K1A or PIP5KL1 or PIP5K1C
   Evidence: PMID 9211928, 10231032, 11493657, 10358929

64. MAR06584, EC 3.1.3.67
   1-phosphatidyl-1D-myo-inositol-5-phosphate + H2O → PI pool + Pi  (Golgi apparatus)
   Genes: TPTE2 or PTEN
   Evidence: PMID 7556092, 9367831

65. MAR06588, EC 2.7.1.137
   1-phosphatidyl-1D-myo-inositol-5-phosphate + ATP → 1-phosphatidyl-myo-inositol-3,5-bisphosphate + ADP + H+  (Golgi apparatus)
   Genes: PIK3C3
   Evidence: PMID 9211928, 9043658, 11493657, 10358929

66. MAR06581, EC 2.7.1.68
   ATP + PI pool → 1-phosphatidyl-1D-myo-inositol-5-phosphate + ADP + H+  (endoplasmic reticulum)
   Genes: PIP5K1B or PIP5K1A or PIP5KL1 or PIP5K1C
   Evidence: PMID 9211928, 10231032, 11493657, 10358929

67. MAR06585, EC 3.1.3.67
   1-phosphatidyl-1D-myo-inositol-5-phosphate + H2O → PI pool + Pi  (endoplasmic reticulum)
   Genes: TPTE2 or PTEN
   Evidence: PMID 7556092, 9367831

68. ATP:1-phosphatidyl-1D-myo-inositol 3-phosphotransferase, EC 2.7.1.154
   ATP + PI pool → 1-phosphatidyl-1D-myo-inositol-3-phosphate + ADP + H+  (endoplasmic reticulum)
   Genes: (PIK3C2A and PIK3C2B) or PIK3C2G

69. MAR06589, EC 2.7.1.137
   1-phosphatidyl-1D-myo-inositol-5-phosphate + ATP → 1-phosphatidyl-myo-inositol-3,5-bisphosphate + ADP + H+  (endoplasmic reticulum)
   Genes: PIK3C3
   Evidence: PMID 9211928, 9043658, 11493657, 10358929

70. MAR08825, EC 2.7.1.154
   1-phosphatidyl-1D-myo-inositol-5-phosphate + ATP → ADP + H+ + phosphatidylinositol-3,5-bisphosphate  (endoplasmic reticulum)
   Genes: (PIK3C2A and PIK3C2B) or PIK3C2G

71. MAR08799, EC 2.7.1.151
   1D-myo-inositol-1,3,4,5-tetrakisphosphate + ATP → 1D-myo-inositol-1,3,4,5,6-pentakisphosphate + ADP + H+  (nucleus)
   Genes: IPMK

72. ATP:1D-myo-inositol-1,4,5,6-tetrakisphosphate 3-phosphotransferase, EC 2.7.1.151
   1D-myo-inositol-1,4,5,6-tetrakisphosphate + ATP → 1D-myo-inositol-1,3,4,5,6-pentakisphosphate + ADP + H+  (nucleus)
   Genes: IPMK

73. ATP:1D-myo-inositol-1,4,5-trisphosphate 6-phosphotransferase, EC 2.7.1.151
   ATP + D-myo-inositol-1,4,5-trisphosphate → 1D-myo-inositol-1,4,5,6-tetrakisphosphate + ADP + H+  (nucleus)
   Genes: IPMK

74. ATP:1D-myo-inositol-1,4,5-trisphosphate 3-phosphotransferase, EC 2.7.1.151
   ATP + D-myo-inositol-1,4,5-trisphosphate → 1D-myo-inositol-1,3,4,5-tetrakisphosphate + ADP + H+  (nucleus)
   Genes: IPMK

75. Phosphatidylinositol-3,4,5-trisphosphate 3-phosphohydrolase, EC 3.1.3.67
   H2O + phosphatidylinositol-3,4,5-trisphosphate → phosphatidylinositol-4,5-bisphosphate + Pi  (nucleus)
   Genes: PTEN

76. ATP:1-phosphatidyl-1D-myo-inositol-4,5-bisphosphate 3-phosphotransferase
   ATP + phosphatidylinositol-4,5-bisphosphate → ADP + H+ + phosphatidylinositol-3,4,5-trisphosphate  (nucleus)
   Genes: PIK3CB or PIK3CG or PIK3CA or PIK3CD

77. 1-phosphatidyl-1D-myo-inositol-3,4,5-trisphosphate 5-phosphohydrolase
   H2O + phosphatidylinositol-3,4,5-trisphosphate → 1-phosphatidyl-1D-myo-inositol-3,4-bisphosphate + Pi  (nucleus)
   Genes: INPPL1 or INPP5D

78. 1-Phosphatidyl-1D-myo-inositol 3,4-bisphosphate 3-phosphohydrolase
   1-phosphatidyl-1D-myo-inositol-3,4-bisphosphate + H2O → 1-phosphatidyl-1D-myo-inositol-4-phosphate + Pi  (nucleus)
   Genes: MTM1

79. ATP:1-phosphatidyl-1D-myo-inositol-4-phosphate 3-phosphotransferase
   1-phosphatidyl-1D-myo-inositol-4-phosphate + ATP → 1-phosphatidyl-1D-myo-inositol-3,4-bisphosphate + ADP + H+  (nucleus)
   Genes: (PIK3C2A and PIK3C2B) or PIK3C2G

80. 1-phosphatidyl-1D-myo-inositol-3,4-bisphosphate 4-phosphohydrolase
   1-phosphatidyl-1D-myo-inositol-3,4-bisphosphate + H2O → 1-phosphatidyl-1D-myo-inositol-3-phosphate + Pi  (nucleus)
   Genes: INPP4A or INPP4B

81. 1-Phosphatidyl-1D-myo-inositol 3-phosphate 3-phosphohydrolase
   1-phosphatidyl-1D-myo-inositol-3-phosphate + H2O → PI pool + Pi  (nucleus)
   Genes: MTM1

82. ATP:1-phosphatidyl-1D-myo-inositol 3-phosphotransferase
   ATP + PI pool → 1-phosphatidyl-1D-myo-inositol-3-phosphate + ADP + H+  (nucleus)
   Genes: PIK3C3

83. MAR08814
   1-phosphatidyl-1D-myo-inositol-3-phosphate + ATP → 1-phosphatidyl-1D-myo-inositol-3,4-bisphosphate + ADP + H+  (nucleus)
   Genes: PIP5K1B or PIP5K1A or PIP5KL1 or PIP5K1C

84. MAR08811
   1-phosphatidyl-1D-myo-inositol-3,4-bisphosphate + ATP → ADP + H+ + phosphatidylinositol-3,4,5-trisphosphate  (nucleus)
   Genes: PIP5K1B or PIP5K1A or PIP5KL1 or PIP5K1C

85. ATP:1-Phosphatidyl-1D-myo-inositol 4-phosphotransferase
   ATP + PI pool → 1-phosphatidyl-1D-myo-inositol-4-phosphate + ADP + H+  (nucleus)
   Genes: PI4K2B or PI4KB or PI4K2A or PI4KA

86. ATP:1-Phosphatidyl-1D-myo-inositol 4-phosphotransferase
   1-phosphatidyl-1D-myo-inositol-4-phosphate + H2O → PI pool + Pi  (nucleus)

87. MAR08831
   ATP + PI pool → 1-phosphatidyl-1D-myo-inositol-5-phosphate + ADP + H+  (nucleus)
   Genes: PIP5K1B or PIP5K1A or PIP5KL1 or PIP5K1C

88. ATP:1-phosphatidyl-1D-myo-inositol-5-phosphate 4-phosphotransferase
   1-phosphatidyl-1D-myo-inositol-5-phosphate + ATP → ADP + H+ + phosphatidylinositol-4,5-bisphosphate  (nucleus)
   Genes: PIP4K2A or PIP4K2C or PIP4K2B

89. Phosphatidyl-myo-inositol-4,5-bisphosphate 4-phosphohydrolase
   H2O + phosphatidylinositol-4,5-bisphosphate → 1-phosphatidyl-1D-myo-inositol-4-phosphate + Pi  (nucleus)
   Genes: SYNJ2 or OCRL or INPP5E or SYNJ1 or INPP5B

90. ATP:1-phosphatidyl-1D-myo-inositol-4-phosphate 5-phosphotransferase
   1-phosphatidyl-1D-myo-inositol-4-phosphate + ATP → ADP + H+ + phosphatidylinositol-4,5-bisphosphate  (nucleus)
   Genes: PIP5K1B or PIP5K1A or PIP5KL1 or PIP5K1C

91. 1-Phosphatidyl-1D-myo-inositol-4,5-bisphosphate inositoltrisphosphohydrolase, EC 3.1.4.11
   H2O + phosphatidylinositol-4,5-bisphosphate → D-myo-inositol-1,4,5-trisphosphate + H+ + 1,2-diacylglycerol-LD-PI pool  (nucleus)
   Genes: PLCB4 or PLCD4 or PLCG1 or PLCB2 or PLCE1 or PLCZ1 or PLCB3 or PLCD3 or PLCB1 or PLCD1 or PLCG2

92. MAR08823, EC 3.1.4.11
   1-phosphatidyl-1D-myo-inositol-4-phosphate + H2O → 1D-myo-inositol-1,4-bisphosphate + H+ + 1,2-diacylglycerol-LD-PI pool  (nucleus)
   Genes: PLCB1

93. MAR08833, EC 3.1.4.11
   H2O + PI pool → H+ + inositol-1-phosphate + 1,2-diacylglycerol-LD-PI pool  (nucleus)
   Genes: PLCB1

Genes: PLCB4, PLCH1, PLCD4, PLCG1, PLCB2, PLCE1, PLCZ1, PLCH2, PLCB3, PLCD3, PLCB1, PLCD1, PLCG2, PLCXD2, ISYNA1, MIOX, BPNT2, IMPA1, IMPA2, PIK3C3, MTMR12, MTM1, PIKFYVE, MTMR7, PHPT1, MTMR1, MTMR2, MTMR8, TNS2, NT5DC3, FIG4, NT5C, SGPP1, CTDSPL2, PTPRQ, MTMR6, DUSP11, SGPP2, MTMR14, INPPL1, PMPCA, INPP5F, ASB12, NT5M, PLPP6, SACM1L, MDP1, PI4K2B, PI4KB, PI4K2A, PI4KA, PIK3C2A, PIK3C2B, PIK3C2G, PIK3R5, INPP4A, INPP4B, TPTE2, PTEN, PIP5K1B, PIP5K1A, PIP5KL1, PIP5K1C, SYNJ2, OCRL, INPP5E, SYNJ1, INPP5B, PIP4P2, PIP4P1, PIP4K2A, PIP4K2C, PIP4K2B, PIK3CA, PIK3R1, PIK3CB, PIK3R2, PIK3CG, PIK3R3, PIK3CD, INPP5A, INPP5K, INPP5J, INPP1, ITPKC, ITPKA, ITPKB, MINPP1, INPP5D, ITPK1, IPMK, IPPK, IP6K2, PPIP5K2, IP6K3, PPIP5K1, IP6K1, NUDT10, NUDT4, NUDT11, NUDT3